Organism: Saccharomyces cerevisiae S288C
Source: YMDB

Reactions of these enzymes among the pathway's metabolites
1. PA(10:0/18:1(9Z)) + Hydrogen Ion + Cytidine triphosphate => Pyrophosphate + CDP-DG(10:0/18:1(9Z)); enzyme: Phosphatidate cytidylyltransferase (CDS1), Phosphatidate cytidylyltransferase, mitochondrial (TAM41)
2. CDP-DG(10:0/18:1(9Z)) + Glycerol 3-phosphate => PGP(16:0/16:0) + Hydrogen Ion + Cytidine monophosphate; enzyme: CDP-diacylglycerol--glycerol-3-phosphate 3-phosphatidyltransferase (PGS1)
3. PGP(16:0/16:0) + water => phosphate + PG(16:0/16:0); enzyme: Phosphatidylglycerophosphatase GEP4, mitochondrial (GEP4)
4. PG(16:0/16:0) + CDP-DG(18:1(11Z)/22:0) => Cytidine monophosphate + Hydrogen Ion + CL(10:0/18:1(9Z)/18:1(11Z)/22:0); enzyme: Cardiolipin synthase (CRD1)
5. CL(10:0/18:1(9Z)/18:1(11Z)/22:0) => 1-MLCL(0:0/16:0/16:0/16:0); enzyme: Cld1p (N1P9W4)
6. 2-MLCL(16:0/16:0/16:0/0:0) => CL(10:0/18:1(9Z)/18:1(11Z)/22:0); enzyme: Taz1p (N1NWI7)

Proteins
Probable 1-acyl-sn-glycerol-3-phosphate acyltransferase (SLC1, YDL052C, P33333); Glycerol-3-phosphate O-acyltransferase 1 (GPT1, YBL011W, P32784); Glycerol-3-phosphate O-acyltransferase 2 (GPT2, YKR067W, P36148); Lysophospholipid acyltransferase (ALE1, YOR175C, Q08548); CDP-diacylglycerol--glycerol-3-phosphate 3-phosphatidyltransferase (PGS1, YCL004W, P25578); Phosphatidate cytidylyltransferase (CDS1, YBR029C, P38221); Cardiolipin synthase (CRD1, YDL142C, Q07560); Lipase 5 (TGL5, YOR081C, Q12043); Lipase 4 (TGL4, YKR089C, P36165); Phosphatidylglycerophosphatase GEP4, mitochondrial (GEP4, YHR100C, P38812); Taz1p (N1NWI7); Cld1p (N1P9W4); Mitochondrial distribution and morphology protein 35 (MDM35, YKL053C-A, O60200); Mitochondrial distribution and morphology protein 10 (MDM10, YAL010C, P18409); Maintenance of mitochondrial morphology protein 1 (MMM1, YLL006W, P41800); Mitochondrial distribution and morphology protein 34 (MDM34, YGL219C, P53083); Phosphatidate cytidylyltransferase, mitochondrial (TAM41, YGR046W, P53230); Protein UPS1, mitochondrial (UPS1, YLR193C, Q05776); Lysophosphatidic acid:oleoyl-CoA acyltransferase 1 (LOA1, YPR139C, Q06508); Mitochondrial distribution and morphology protein 12 (MDM12, YOL009C, Q92328)

Metabolites
Coenzyme A; Glycerol 3-phosphate; Pyrophosphate; LPA(16:0/0:0); Cytidine triphosphate; Palmityl-CoA; Dihydroxyacetone phosphate; Cytidine monophosphate; NADPH; NADP; hexadec-2-enoyl-CoA; palmitoyl-CoA; hydron; water; phosphate; PA(16:0/16:1(9Z)); CL(10:0/18:1(9Z)/18:1(11Z)/22:0); 1-MLCL(0:0/16:0/16:0/16:0); 2-MLCL(16:0/16:0/16:0/0:0); CDP-DG(10:0/18:1(9Z)); CDP-DG(18:1(11Z)/22:0); PA(10:0/18:1(9Z)); PGP(16:0/16:0); PG(16:0/16:0); Glycerone phosphate

Pathway: Cardiolipin Biosynthesis CL(10:0/18:1(9Z)/18:1(11Z)/22:0) (PW005755)